bigg_universe (cdanielmachado/carveme): VITAMIN E METABOLISM
Organism: an organism or community that the file does not name
25 reactions.
The model file names no subsystems; reactions are grouped by the subsystem or pathway that their identifiers have in BiGG, VMH, KEGG or MetaCyc, so a group may be only a fragment of its pathway.

reaction | equation | compartment | EC | gene rule | PMID
HMR 6456 | Gama-tocopheroxyl radical + H+ <-> Gamma-Tocopherol | cytosol | - | - | -
RE2382 | Gamma-Tocopherol + H+ + Nicotinamide adenine dinucleotide phosphate - reduced + O2 <-> 13'-hydroxy-gama-tocopherol + H2O + Nicotinamide adenine dinucleotide phosphate | cytosol | - | - | -
RE2398 | 13'-hydroxy-gama-tocopherol + H+ + 2 Nicotinamide adenine dinucleotide phosphate - reduced + 2 O2 <-> 13'-carboxy-gama-tocopherol + 3 H2O + 2 Nicotinamide adenine dinucleotide phosphate | cytosol | - | - | -
RE2948 | Peroxynitrite + Gamma-Tocopherol + H+ <-> 5-nitro-gama-tocopherol + H2O | cytosol | - | - | -
RE2705 | Gama-tocopheroxyl radical + Nitrite <-> 5-nitro-gama-tocopherol | cytosol | - | - | -
HMR 6500 | Alpha-tocopheryl hydroquinone [cytosol] + Ubiquinone-10 [mitochondria] <-> Alpha-tocopheryl quinone [cytosol] + Ubiquinol-10 [mitochondria] | several | - | - | -
RE2327 | Alpha-tocopheryl hydroquinone + Ubiquinone-10 <-> Alpha-tocopheryl quinone + Ubiquinol-10 | cytosol | - | - | -
RE2373 | 8alpha-hydroxytocopherone <-> Alpha-tocopheryl quinone | cytosol | - | - | -
RE2375 | 7,8-epoxy-8alpha-hydroperoxytocopherone + H2O <-> 5,6-epoxy-alpha-tocopheryl quinone + Hydrogen peroxide | cytosol | - | - | -
RE2377 | 4alpha,5-epoxy-8alpha-hydroperoxytocopherone + H2O <-> 2,3-epoxy-alpha-tocopheryl quinone + Hydrogen peroxide | cytosol | - | - | -
RE2382 | Gamma-Tocopherol + H+ + Nicotinamide adenine dinucleotide phosphate - reduced + O2 <-> 13'-hydroxy-gama-tocopherol + H2O + Nicotinamide adenine dinucleotide phosphate | endoplasmic reticulum | - | - | -
RE2398 | 13'-hydroxy-gama-tocopherol + H+ + 2 Nicotinamide adenine dinucleotide phosphate - reduced + 2 O2 <-> 13'-carboxy-gama-tocopherol + 3 H2O + 2 Nicotinamide adenine dinucleotide phosphate | endoplasmic reticulum | - | - | -
RE2387 | Alpha-Tocopherol + H+ + Nicotinamide adenine dinucleotide phosphate - reduced + O2 <-> 13'-hydroxy-alpha-tocopherol + H2O + Nicotinamide adenine dinucleotide phosphate | cytosol | 1.14.13.30 | - | -
RE2383 | 13'-hydroxy-alpha-tocopherol + H+ + 2 Nicotinamide adenine dinucleotide phosphate - reduced + 2 O2 <-> 13'-carboxy-alpha-tocopherol + 3 H2O + 2 Nicotinamide adenine dinucleotide phosphate | cytosol | - | - | -
RE2387 | Alpha-Tocopherol + H+ + Nicotinamide adenine dinucleotide phosphate - reduced + O2 <-> 13'-hydroxy-alpha-tocopherol + H2O + Nicotinamide adenine dinucleotide phosphate | endoplasmic reticulum | 1.14.13.30 | - | -
RE2383 | 13'-hydroxy-alpha-tocopherol + H+ + 2 Nicotinamide adenine dinucleotide phosphate - reduced + 2 O2 <-> 13'-carboxy-alpha-tocopherol + 3 H2O + 2 Nicotinamide adenine dinucleotide phosphate | endoplasmic reticulum | - | - | -
RE2533 | Peroxynitrite + CO2 <-> Nitrosoperoxycarbonate | cytosol | - | - | -
RE3440 | 13'-hydroxy-gama-tocotrienol + H+ + 2 Nicotinamide adenine dinucleotide phosphate - reduced + 2 O2 <-> 13'-carboxy-gama-tocotrienol + 3 H2O + 2 Nicotinamide adenine dinucleotide phosphate | cytosol | - | - | -
RE3440 | 13'-hydroxy-gama-tocotrienol + H+ + 2 Nicotinamide adenine dinucleotide phosphate - reduced + 2 O2 <-> 13'-carboxy-gama-tocotrienol + 3 H2O + 2 Nicotinamide adenine dinucleotide phosphate | endoplasmic reticulum | - | - | -
RE3464 | Alpha-Tocotrienol + H+ + Nicotinamide adenine dinucleotide phosphate - reduced + O2 <-> 13'-hydroxy-alpha-tocotrienol + H2O + Nicotinamide adenine dinucleotide phosphate | cytosol | - | - | -
RE3370 | 13'-hydroxy-alpha-tocotrienol + H+ + 2 Nicotinamide adenine dinucleotide phosphate - reduced + 2 O2 <-> 13'-carboxy-alpha-tocotrienol + 3 H2O + 2 Nicotinamide adenine dinucleotide phosphate | cytosol | - | - | -
RE3464 | Alpha-Tocotrienol + H+ + Nicotinamide adenine dinucleotide phosphate - reduced + O2 <-> 13'-hydroxy-alpha-tocotrienol + H2O + Nicotinamide adenine dinucleotide phosphate | endoplasmic reticulum | - | - | -
RE3370 | 13'-hydroxy-alpha-tocotrienol + H+ + 2 Nicotinamide adenine dinucleotide phosphate - reduced + 2 O2 <-> 13'-carboxy-alpha-tocotrienol + 3 H2O + 2 Nicotinamide adenine dinucleotide phosphate | endoplasmic reticulum | - | - | -
RE3636 | Gama-tocopheroxyl radical + H2O <-> 8alpha-hydroxy-gama-tocopherone + H+ | cytosol | - | - | -
RE3295 | 8alpha-hydroxy-gama-tocopherone <-> Gama-tocopheryl quinone | cytosol | - | - | -